One subsystem of AGORA2 Streptococcus pneumoniae 2082170, a genome-scale metabolic model of Streptococcus pneumoniae 2082170, version 2.01: 3 reactions and 4 genes.

reaction | equation | compartment | EC | gene rule | PMID
4-Hydroxy-L-threonine synthase | Water + O-Phospho-4-hydroxy-L-threonine -> 4-Hydroxy-L-threonine + hydrogenphosphate | cytosol | 4.2.3.1 | AMCSP18_RS13825 | -
Pyridoxine biosynthesis glutamine amidotransferase | Glyceraldehyde 3-phosphate + L-glutamine + D-ribulose 5-phosphate(2-) -> L-glutamate + 3 Water + proton + hydrogenphosphate + Pyridoxal 5-phosphate | cytosol | 2.4.2.- | AMCSP18_RS11235 or AMCSP18_RS11240 | -
Pyridoxal Kinase | ATP + Pyridoxal -> ADP + proton + Pyridoxal 5-phosphate | cytosol | 2.7.1.35 | 914146.3.1786_12.peg | -

Subsystem: Vitamin B6 metabolism